A KEGG organism pathway
Organism: Anaeromyxobacter sp. K (Prokaryotes > Bacteria > Myxococcota > Anaeromyxobacter)
The steps and any description are KEGG's general ones. This genome's genes are matched to them by orthology.
Only part of this genome's gene assignments is listed here.

Reaction sequence 1 (genes listed for only part of it):
1) Acetyl-CoA + Oxaloacetate <=> Citrate. Reaction R00351.
2) Citrate <=> cis-Aconitate. Citrate <=> cis-Aconitate + H2O (R01325, EC 4.2.1.3). Catalysed by aconitate hydratase 2 / 2-methylisocitrate dehydratase: AnaeK_1239.
3) cis-Aconitate <=> Isocitrate. Isocitrate <=> cis-Aconitate + H2O (R01900, EC 4.2.1.3). Catalysed by aconitate hydratase 2 / 2-methylisocitrate dehydratase: AnaeK_1239.
4) Isocitrate => Glyoxylate. Reaction R00479.
5) Acetyl-CoA + Glyoxylate => (S)-Malate. Reaction R00472 or R00473 then R10612.
6) (S)-Malate <=> Oxaloacetate. (S)-Malate + NAD+ <=> Oxaloacetate + NADH + H+ (R00342, EC 1.1.1.37). Catalysed by malate dehydrogenase: AnaeK_2234.

Reaction sequence 2:
1) Propanoyl-CoA => (S)-Methylmalonyl-CoA. ATP + Propanoyl-CoA + HCO3- <=> ADP + Orthophosphate + (S)-Methylmalonyl-CoA (R01859, EC 6.4.1.3). Catalysed by propionyl-CoA carboxylase beta subunit: AnaeK_0260.
2) (S)-Methylmalonyl-CoA => (R)-Methylmalonyl-CoA. (R)-Methylmalonyl-CoA <=> (S)-Methylmalonyl-CoA (R02765, EC 5.1.99.1). Catalysed by methylmalonyl-CoA/ethylmalonyl-CoA epimerase: AnaeK_4198.
3) (R)-Methylmalonyl-CoA <=> Succinyl-CoA (R00833, EC 5.4.99.2). Catalysed by methylmalonyl-CoA mutase, N-terminal domain: AnaeK_0270, AnaeK_2026; methylmalonyl-CoA mutase, C-terminal domain: AnaeK_2028.

Further reactions:
  Acetyl-CoA => Acetoacetyl-CoA. 2 Acetyl-CoA <=> CoA + Acetoacetyl-CoA (R00238, EC 2.3.1.9). Catalysed by acetyl-CoA C-acetyltransferase: AnaeK_1499.
  (2S)-Ethylmalonyl-CoA <=> (2R)-Ethylmalonyl-CoA (R09979, EC 5.1.99.1). Catalysed by methylmalonyl-CoA/ethylmalonyl-CoA epimerase: AnaeK_4198.
  Glycolate + Oxygen <=> Glyoxylate + Hydrogen peroxide (R00475, EC 1.1.3.15). Catalysed by glycolate dehydrogenase FAD-linked subunit: AnaeK_1915.
  Glycine => L-Serine. 5,10-Methylenetetrahydrofolate + Glycine + H2O <=> Tetrahydrofolate + L-Serine (R00945, EC 2.1.2.1). Catalysed by glycine hydroxymethyltransferase: AnaeK_2836.
  Glycine => Ammonia. Glycine + Tetrahydrofolate + NAD+ <=> 5,10-Methylenetetrahydrofolate + Ammonia + CO2 + NADH + H+ (R01221, EC 1.4.1.27). Catalysed by dihydrolipoyl dehydrogenase: AnaeK_2038; glycine cleavage system H protein: AnaeK_1875.
  Formate <=> CO2. Formate + NAD+ <=> H+ + CO2 + NADH (R00519, EC 1.17.1.9). Catalysed by formate dehydrogenase iron-sulfur subunit: AnaeK_1790, AnaeK_3811.
  Glycolate => Glyoxylate. Glycolate + Acceptor <=> Glyoxylate + Reduced acceptor (R00476, EC 1.1.99.14). Catalysed by glycolate dehydrogenase FAD-linked subunit: AnaeK_1915.
  L-Glutamate => L-Glutamine. ATP + L-Glutamate + Ammonia <=> ADP + Orthophosphate + L-Glutamine (R00253, EC 6.3.1.2). Catalysed by glutamine synthetase: AnaeK_4385.
  Acetate => Acetyl-CoA. ATP + Acetate + CoA <=> AMP + Diphosphate + Acetyl-CoA (R00235, EC 6.2.1.1). Catalysed by acetyl-CoA synthetase: AnaeK_2705, AnaeK_3479.

Name of this pathway: Glyoxylate and dicarboxylate metabolism - Anaeromyxobacter sp. K
KEGG pathway ank00630
Class: Metabolism > Carbohydrate metabolism

Modules complete in this genome:
  Glyoxylate cycle (M00012)
